One subsystem of Path2Models BMID000000142139, a genome-scale metabolic model of Cronobacter sakazakii SP291: 15 reactions and 15 genes.
The model assigns no subsystems; reactions are grouped by the KEGG pathway of their KEGG reaction, so a group may be only a fragment of its pathway. Arrows are two-way because the pipeline did not curate directions.

1. ATP:L-aspartate 4-phosphotransferase, EC 2.7.2.4
   ATP + L-aspartate(1-) ⇌ 4-phosphonato-L-aspartic acid(2-) + ADP  (intracellular)
   Genes: CSSP291_00305 or CSSP291_15435 or CSSP291_17655

2. L-Aspartate-4-semialdehyde:NADP+ oxidoreductase (phosphorylating), EC 1.2.1.11
   H(+) + 4-phosphonato-L-aspartic acid(2-) + NADPH ⇌ L-aspartate 4-semialdehyde + NADP(+) + phosphate  (intracellular)
   Genes: CSSP291_19840

3. L-Homoserine:NAD+ oxidoreductase, EC 1.1.1.3
   H(+) + NADH(2-) + L-aspartate 4-semialdehyde ⇌ L-homoserine zwitterion + NAD(+)  (intracellular)
   Genes: CSSP291_15435 or CSSP291_17655

4. L-homoserine:NADP+ oxidoreductase, EC 1.1.1.3
   H(+) + L-aspartate 4-semialdehyde + NADPH ⇌ L-homoserine zwitterion + NADP(+)  (intracellular)
   Genes: CSSP291_15435 or CSSP291_17655

5. 2,3,4,5-Tetrahydrodipicolinate:NADP+ oxidoreductase, EC 1.3.1.26
   H(+) + NADPH + (S)-2,3-dihydrodipicolinate ⇌ (S)-2,3,4,5-tetrahydrodipicolinate(2-) + NADP(+)  (intracellular)
   Genes: CSSP291_15275

6. 2,3,4,5-Tetrahydrodipicolinate:NAD+ oxidoreductase, EC 1.3.1.26
   H(+) + NADH(2-) + (S)-2,3-dihydrodipicolinate ⇌ (S)-2,3,4,5-tetrahydrodipicolinate(2-) + NAD(+)  (intracellular)
   Genes: CSSP291_15275

7. Succinyl-CoA:2,3,4,5-tetrahydropyridine-2,6-dicarboxylate N-succinyltransferase, EC 2.3.1.117
   H2O + (S)-2,3,4,5-tetrahydrodipicolinate(2-) + succinyl-CoA(5-) ⇌ CoA + L-2-succinylamino-6-oxoheptanedioate(3-)  (intracellular)
   Genes: CSSP291_14695

8. N-Succinyl-L-2,6-diaminoheptanedioate:2-oxoglutarate amino-transferase, EC 2.6.1.17
   L-2-succinylamino-6-oxoheptanedioate(3-) + L-glutamate ⇌ N-(3-carboxylatopropionyl)-LL-2,6-diaminopimelate(2-) + 2-oxoglutarate  (intracellular)
   Genes: CSSP291_20150

9. N-Succinyl-LL-2,6-diaminoheptanedioate amidohydrolase, EC 3.5.1.18
   succinate(2-) + (2S,6S)-2,6-diaminopimelic acid dizwitterion ⇌ N-(3-carboxylatopropionyl)-LL-2,6-diaminopimelate(2-) + H2O  (intracellular)
   Genes: CSSP291_03815

10. L-aspartate-4-semialdehyde hydro-lyase [adding pyruvate and cyclizing; (2S,4S)-4-hydroxy-2,3,4,5-tetrahydrodipicolinate-forming], EC 4.3.3.-, 4.3.3.7
   pyruvate + L-aspartate 4-semialdehyde ⇌ H(+) + H2O + (4S)-4-hydroxy-2,3,4,5-tetrahydro-(2S)-dipicolinate  (intracellular)
   Genes: CSSP291_03780 or CSSP291_20778

11. UDP-N-acetylmuramoyl-L-alanyl-D-glutamyl-meso-2,6-diaminoheptanedioate:D-alanyl-D-alanine ligase(ADP-forming), EC 6.3.2.10, 6.3.2.15
   H(+) + UDP-N-acetylmuramoyl-L-alanyl-D-glutamyl-6-carboxy-L-lysyl-D-alanyl-D-alanine + ADP + phosphate ⇌ UDP-N-acetylmuramoyl-L-alanyl-D-gamma-glutamyl-meso-2,6-diaminoheptanedioate(4-) + ATP + D-alanyl-D-alanine  (intracellular)
   Genes: CSSP291_15055

12. UDP-N-acetylmuramoyl-L-alanyl-D-glutamate:(L)-meso-2,6-diaminoheptanedioate gamma-ligase (ADP-forming), EC 6.3.2.13
   H(+) + UDP-N-acetylmuramoyl-L-alanyl-D-gamma-glutamyl-meso-2,6-diaminoheptanedioate(4-) + ADP + phosphate ⇌ ATP + meso-2,6-diaminopimelic acid dizwitterion + UDP-N-acetylmuramoyl-L-alanyl-D-glutamate(4-)  (intracellular)
   Genes: CSSP291_15060

13. LL-2,6-Diaminoheptanedioate 2-epimerase, EC 5.1.1.7
   (2S,6S)-2,6-diaminopimelic acid dizwitterion ⇌ meso-2,6-diaminopimelic acid dizwitterion  (intracellular)
   Genes: CSSP291_17365

14. meso-2,6-diaminoheptanedioate carboxy-lyase (L-lysine-forming), EC 4.1.1.20
   H(+) + meso-2,6-diaminopimelic acid dizwitterion ⇌ CO(2) + L-lysinium(1+)  (intracellular)
   Genes: CSSP291_02405

15. 2-Hydroxybutane-1,2,4-tricarboxylate hydro-lyase, EC 4.2.1.114, 4.2.1.36, 4.2.1.79
   H2O + but-1-ene-1,2,4-tricarboxylate ⇌ (2R)-homocitrate  (intracellular)
   Genes: CSSP291_07600

Genes: CSSP291_00305, CSSP291_15435, CSSP291_17655, CSSP291_19840, CSSP291_15055, CSSP291_03780, CSSP291_20778, CSSP291_15275, CSSP291_14695, CSSP291_20150, CSSP291_03815, CSSP291_17365, CSSP291_02405, CSSP291_15060, CSSP291_07600

Subsystem: Lysine biosynthesis